AGORA 1.03 Anaerococcus hydrogenalis DSM 7454: Folate metabolism
Organism: Anaerococcus hydrogenalis DSM 7454
12 reactions and 8 genes.

1. Meso-diaminopimelate D-dehydrogenase
   meso-2,6-Diaminoheptanedioate + Water + Nicotinamide adenine dinucleotide phosphate ⇌ proton + L-2-Amino-6-oxopimelate + Nicotinamide adenine dinucleotide phosphate - reduced + Ammonium  (cytosol)
   Genes: 561177.4.peg.963

2. dihydrofolate synthase, EC 6.3.2.12, 6.3.2.17
   ATP + Dihydropteroate + L-glutamate(1-) → ADP + 7,8-Dihydrofolate + proton + hydrogenphosphate  (cytosol)
   Genes: 561177.4.peg.769

3. dihydrofolate reductase
   7,8-Dihydrofolate + Nicotinamide adenine dinucleotide phosphate ⇌ Folate + Nicotinamide adenine dinucleotide phosphate - reduced  (cytosol)
   Genes: 561177.4.peg.1690

4. Dihydrofolate Reductase, EC 1.5.1.3
   7,8-Dihydrofolate + proton + Nicotinamide adenine dinucleotide phosphate - reduced ⇌ Nicotinamide adenine dinucleotide phosphate + 5,6,7,8-Tetrahydrofolate  (cytosol)
   Genes: 561177.4.peg.1690

5. TetrahydrofolateL-glutamate gamma-ligase (ADP-forming), EC 6.3.2.17
   ATP + L-glutamate(1-) + 5,6,7,8-Tetrahydrofolate → ADP + proton + hydrogenphosphate + Tetrahydrofolyl-[Glu](2)  (cytosol)
   Genes: 561177.4.peg.769

6. Formate-Tetrahydrofolate Ligase
   ATP + Formate + 5,6,7,8-Tetrahydrofolate → 10-Formyltetrahydrofolate + ADP + hydrogenphosphate  (cytosol)
   Genes: 561177.4.peg.625

7. Folylpolyglutamate Synthetase (10Fthf)
   10-Formyltetrahydrofolate + ATP + 4 L-glutamate(1-) → 10-formyltetrahydrofolate-[Glu](5) + ADP + 3 Water + proton + hydrogenphosphate  (cytosol)
   Genes: 561177.4.peg.769

8. Methenyltetrahydrofolate Cyclohydrolase, EC 1.5.1.15, 3.5.4.9
   Water + 5,10-Methenyltetrahydrofolate ⇌ 10-Formyltetrahydrofolate + proton  (cytosol)
   Genes: 561177.4.peg.1655 or 561177.4.peg.625

9. 5-Formethyltetrahydrofolate Cyclo-Ligase, EC 6.3.3.2
   5-formyltetrahydrofolate(2-) + ATP → ADP + 5,10-Methenyltetrahydrofolate + hydrogenphosphate  (cytosol)
   Genes: 561177.4.peg.1480

10. Methylenetetrahydrofolate Dehydrogenase (NADP), EC 1.5.1.5
   5,10-Methylenetetrahydrofolate + Nicotinamide adenine dinucleotide phosphate ⇌ 5,10-Methenyltetrahydrofolate + Nicotinamide adenine dinucleotide phosphate - reduced  (cytosol)
   Genes: 561177.4.peg.1655

11. methylenetetrahydrofolate reductase NADPH2
   5-Methyltetrahydrofolate + Nicotinamide adenine dinucleotide phosphate ⇌ 2 proton + 5,10-Methylenetetrahydrofolate + Nicotinamide adenine dinucleotide phosphate - reduced  (cytosol)
   Genes: 561177.4.peg.1624 and 561177.4.peg.1625

12. 5-Methyltetrahydrofolate:NAD+ Oxidoreductase / Ec:1.5.1.20
   5-Methyltetrahydrofolate + Nicotinamide adenine dinucleotide ⇌ 2 proton + 5,10-Methylenetetrahydrofolate + Nicotinamide adenine dinucleotide - reduced  (cytosol)
   Genes: 561177.4.peg.1624 and 561177.4.peg.1625

Genes: 561177.4.peg.963, 561177.4.peg.1690, 561177.4.peg.769, 561177.4.peg.1480, 561177.4.peg.625, 561177.4.peg.1624, 561177.4.peg.1625, 561177.4.peg.1655